One subsystem of GCA_010669225.1 (dienerlab/2026_strain_course), a genome-scale metabolic model of an organism or community that the file does not name: 15 reactions and 3 genes.

1. ATP:2'-deoxy-5-hydroxymethylcytidine-5'-diphosphate phosphotransferase, EC 2.7.4.6
   ATP + 2'-Deoxy-5-hydroxymethylcytidine-5'-diphosphate <=> ADP + 2'-Deoxy-5-hydroxymethylcytidine-5'-triphosphate  (cytosol)
   Genes: CP048627_1_386
   KEGG R00139; MetaNetX MNXR106405

2. ATP:UDP phosphotransferase, EC 2.7.4.6
   ATP + UDP <=> ADP + UTP  (cytosol)
   Genes: CP048627_1_386
   KEGG R00156; MetaNetX MNXR101935

3. ATP:GDP phosphotransferase, EC 2.7.4.6
   ATP + GDP <=> ADP + GTP  (cytosol)
   Genes: CP048627_1_386
   KEGG R00330; MetaNetX MNXR96119

4. ATP:nucleoside-diphosphate phosphotransferase, EC 2.7.4.6
   ATP + NDP <=> ADP + NTP  (cytosol)
   Genes: CP048627_1_386
   KEGG R00331; MetaNetX MNXR106478

5. ATP:CDP phosphotransferase, EC 2.7.4.6
   ATP + CDP <=> ADP + CTP  (cytosol)
   Genes: CP048627_1_386
   KEGG R00570; MetaNetX MNXR101936

6. ATP:IDP phosphotransferase, EC 2.7.4.6
   ATP + IDP <=> ADP + ITP  (cytosol)
   Genes: CP048627_1_386
   KEGG R00722; MetaNetX MNXR101941

7. ATP:dAMP phosphotransferase, EC 2.7.4.3
   H+ + ATP + dAMP <=> ADP + dADP  (cytosol)
   Genes: CP048627_1_386
   KEGG R01547; MetaNetX MNXR96117

8. ATP:dADP phosphotransferase, EC 2.7.4.6
   ATP + dADP <=> ADP + dATP  (cytosol)
   Genes: CP048627_1_386
   KEGG R01137; MetaNetX MNXR101940

9. ATP:(d)GMP phosphotransferase, EC 2.7.4.8
   H+ + ATP + dGMP <=> ADP + dGDP  (cytosol)
   Genes: CP048627_1_1307
   KEGG R02090; MetaNetX MNXR97320

10. ATP:dGDP phosphotransferase, EC 2.7.4.6
   ATP + dGDP <=> ADP + dGTP  (cytosol)
   Genes: CP048627_1_386
   KEGG R01857; MetaNetX MNXR96118

11. ATP:dTDP phosphotransferase, EC 2.7.4.6
   ATP + dTDP <=> ADP + TTP  (cytosol)
   Genes: CP048627_1_386
   KEGG R02093; MetaNetX MNXR101937

12. ATP:dCDP phosphotransferase, EC 2.7.4.6
   ATP + dCDP <=> ADP + dCTP  (cytosol)
   Genes: CP048627_1_386
   KEGG R02326; MetaNetX MNXR101939

13. ATP:dUDP phosphotransferase, EC 2.7.4.6
   ATP + dUDP <=> ADP + dUTP  (cytosol)
   Genes: CP048627_1_386
   KEGG R02331; MetaNetX MNXR101938

14. ATP:dIDP phosphotransferase, EC 2.7.4.6
   ATP + dIDP <=> ADP + dITP  (cytosol)
   Genes: CP048627_1_386
   KEGG R03530; MetaNetX MNXR101934

15. ATP:deoxynucleoside-phosphate phosphotransferase, EC 2.7.4.25, 2.7.4.14, 2.7.4.13
   ATP + Deoxynucleoside phosphate <=> ADP + Deoxynucleoside diphosphate  (cytosol)
   Genes: CP048627_1_1784

Genes: CP048627_1_386, CP048627_1_1307, CP048627_1_1784

Subsystem: purine deoxyribonucleosides salvage